One subsystem of Betaproteobacteria_bacterium (AuReMe/HoloInteract), a genome-scale metabolic model of Betaproteobacteria bacterium: 3 reactions and 39 genes.

1. cytochrome c oxidase subunit II
   8 H+ [cytosol] + dioxygen [cytosol] + 4 a reduced c-type cytochrome [extracellular] => 4 H+ [extracellular] + 2 H2O [cytosol] + 4 an oxidized c-type cytochrome [extracellular]
   Genes: (IPN24_16700) or (IPN24_16650) or (IPN24_08050) or (IPN24_04835) or (IPN24_04820) or (IPN24_08070) or (IPN24_08055) or (IPN24_04830)

2. NADH-quinone oxidoreductase subunit A
   NADH [cytosol] + a ubiquinone [cytosol] + 5 H+ [cytosol] <=> 4 H+ [extracellular] + NAD+ [cytosol] + a ubiquinol [cytosol]
   Genes: (IPN24_04100) or (IPN24_04110) or (IPN24_04115) or (IPN24_04105) or (IPN24_04060) or (IPN24_00970) or (IPN24_00945) or (IPN24_00990) or (IPN24_04070) or (IPN24_17065) or (IPN24_04075) or (IPN24_04120) or (IPN24_04085) or (IPN24_00955) or (IPN24_00980) or (IPN24_00950) or (IPN24_00960) or (IPN24_00975) or (IPN24_04125) or (IPN24_00985) or (IPN24_00995) or (IPN24_04080) or (IPN24_01000) or (IPN24_01005) or (IPN24_17080) or (IPN24_04095) or (IPN24_04065) or (IPN24_01010)

3. ubiquinol-cytochrome c reductase iron-sulfur subunit
   2 an oxidized CycA1 cytochrome [extracellular] + a ubiquinol [cytosol] <=> 2 a reduced CycA1 cytochrome [extracellular] + a ubiquinone [cytosol] + 2 H+ [cytosol]
   Genes: (IPN24_12855) or (IPN24_06790) or (IPN24_12845)

Genes: IPN24_16700, IPN24_16650, IPN24_08050, IPN24_04835, IPN24_04820, IPN24_08070, IPN24_08055, IPN24_04830, IPN24_04100, IPN24_04110, IPN24_04115, IPN24_04105, IPN24_04060, IPN24_00970, IPN24_00945, IPN24_00990, IPN24_04070, IPN24_17065, IPN24_04075, IPN24_04120, IPN24_04085, IPN24_00955, IPN24_00980, IPN24_00950, IPN24_00960, IPN24_00975, IPN24_04125, IPN24_00985, IPN24_00995, IPN24_04080, IPN24_01000, IPN24_01005, IPN24_17080, IPN24_04095, IPN24_04065, IPN24_01010, IPN24_12855, IPN24_06790, IPN24_12845

Subsystem: Fe(II) oxidation